Pathway: Aminoacyl-tRNA biosynthesis - Thermoanaerobacterium thermosaccharolyticum M0795
KEGG pathway tto00970
Organism: Thermoanaerobacterium thermosaccharolyticum M0795 (Prokaryotes > Bacteria > Clostridia > Thermoanaerobacterium)
The steps and any description are KEGG's general ones. This genome's genes are matched to them by orthology.
Class: Genetic Information Processing > Translation

Reactions:
  L-Glutamate => L-Glutamyl-tRNA(Gln). ATP + L-Glutamate + tRNA(Gln) <=> AMP + Diphosphate + L-Glutamyl-tRNA(Gln) (R03651, EC 6.1.1.24). Catalysed by nondiscriminating glutamyl-tRNA synthetase: Thethe_00358.
  L-Glutamate => L-Glutamyl-tRNA(Glu). tRNA(Glu) + L-Glutamate + ATP <=> L-Glutamyl-tRNA(Glu) + Diphosphate + AMP (R05578, EC 6.1.1.17, 6.1.1.24). Catalysed by glutamyl-tRNA synthetase: Thethe_01098; nondiscriminating glutamyl-tRNA synthetase: Thethe_00358.

Other genes on the map:
  Thethe_01807: tRNA-Ala [K14218]
  Thethe_02923: tRNA-Ala [K14218]
  Thethe_02022: tRNA-Ala [K14218]
  Thethe_01164: tRNA-Ala [K14218]
  Thethe_00606: tRNA-Arg [K14219]
  Thethe_00035: tRNA-Arg [K14219]
  Thethe_00036: tRNA-Arg [K14219]
  Thethe_02152: tRNA-Arg [K14219]
  Thethe_00055: tRNA-Asn [K14220]
  Thethe_00423: tRNA-Asn [K14220]
  Thethe_02033: tRNA-Asn [K14220]
  Thethe_00426: tRNA-Asp [K14221]
  Thethe_01993: tRNA-Asp [K14221]
  Thethe_01990: tRNA-Cys [K14222]
  Thethe_02150: tRNA-Gln [K14223]
  Thethe_01105: tRNA-Gln [K14223]
  Thethe_00303: tRNA-Glu [K14224]
  Thethe_00424: tRNA-Glu [K14224]
  Thethe_01104: tRNA-Glu [K14224]
  Thethe_00056: tRNA-Gly [K14225]
  Thethe_02153: tRNA-Gly [K14225]
  Thethe_01991: tRNA-Gly [K14225]
  Thethe_02147: tRNA-Gly [K14225]
  Thethe_02151: tRNA-His [K14226]
  Thethe_01806: tRNA-Ile [K14227]
  Thethe_00421: tRNA-Ile [K14227]
  Thethe_02098: tRNA-Leu [K14228]
  Thethe_00266: tRNA-Leu [K14228]
  Thethe_01049: tRNA-Leu [K14228]
  Thethe_01550: tRNA-Leu [K14228]
  Thethe_02148: tRNA-Leu [K14228]
  Thethe_00469: tRNA-Lys [K14229]
  Thethe_02149: tRNA-Lys [K14229]
  Thethe_02146: tRNA-Lys [K14229]
  Thethe_00268: tRNA-Met [K14230]
  Thethe_00425: tRNA-Met [K14230]
  Thethe_02032: tRNA-Met [K14230]
  Thethe_00267: tRNA-Met [K14230]
  Thethe_00427: tRNA-Phe [K14231]
  Thethe_01992: tRNA-Phe [K14231]
  Thethe_01000: tRNA-Pro [K14232]
  Thethe_01747: tRNA-Pro [K14232]
  Thethe_02282: tRNA-Pro [K14232]
  Thethe_00039: tRNA-Ser [K14233]
  Thethe_00028: tRNA-Ser [K14233]
  Thethe_00029: tRNA-Ser [K14233]
  Thethe_00038: tRNA-Ser [K14233]
  Thethe_00365: tRNA-Thr [K14234]
  Thethe_00463: tRNA-Thr [K14234]
  Thethe_02735: tRNA-Thr [K14234]
  Thethe_01199: tRNA-Trp [K14235]
  Thethe_02280: tRNA-Tyr [K14236]
  Thethe_00468: tRNA-Tyr [K14236]
  Thethe_01994: tRNA-Val [K14237]
  Thethe_02281: tRNA-Val [K14237]
  Thethe_02024: tRNA-Val [K14237]
  Thethe_02025: tRNA-Val [K14237]
  Thethe_02166: glutamyl-tRNA(Gln) and/or aspartyl-tRNA(Asn) amidotransferase,
  Thethe_02165: glutamyl-tRNA(Gln) and/or aspartyl-tRNA(Asn) amidotransferase,
  Thethe_02167: glutamyl-tRNA(Gln) and/or aspartyl-tRNA(Asn) amidotransferase,
